160 (SBRG/bigg_models): Anaplerotic Reactions
Organism: an organism or community that the file does not name
7 reactions and 8 genes.

1. Malate synthase, EC 2.3.3.9
   H2O + Glyoxylate + Acetyl-CoA => CoA + L-Malate + H+  (cytosol)
   Genes: SBO_4034

2. Malic enzyme (NAD), EC 1.1.1.38, 1.1.1.39
   NAD+ + L-Malate => CO2 + NADH + Pyruvate  (cytosol)
   Genes: SBO_1578

3. Malic enzyme (NADP), EC 1.1.1.40
   L-Malate + NADP+ => CO2 + NADPH + Pyruvate  (cytosol)
   Genes: SBO_2478

4. Inorganic diphosphatase, EC 3.6.1.1
   H2O + Diphosphate => 2 Phosphate + H+  (cytosol)
   Genes: SBO_2776 or SBO_4219 or SBO_2523

5. Inorganic triphosphatase, EC 3.6.1.25
   H2O + Inorganic triphosphate => Phosphate + Diphosphate + H+  (cytosol)
   Genes: SBO_2523 or SBO_2776

6. Phosphoenolpyruvate carboxylase, EC 4.1.1.31
   H2O + Phosphoenolpyruvate + CO2 => Phosphate + H+ + Oxaloacetate  (cytosol)
   Genes: SBO_3975

7. Phosphoenolpyruvate carboxykinase, EC 4.1.1.49
   ATP + Oxaloacetate => Phosphoenolpyruvate + CO2 + ADP  (cytosol)
   Genes: SBO_3390